Pathway: beta-Alanine metabolism - Clostridium botulinum A3 Loch Maree
KEGG pathway cbl00410
Organism: Clostridium botulinum A3 Loch Maree (Prokaryotes > Bacteria > Clostridia > Clostridium)
Derived from the reference map by orthology, which does not show that the pathway is active here.
Class: Metabolism > Metabolism of other amino acids

Reactions:
  Propanoyl-CoA <=> Propenoyl-CoA. Electron-transferring flavoprotein + Propanoyl-CoA <=> Reduced electron-transferring flavoprotein + Propenoyl-CoA (R04432, EC 1.3.8.1). Catalysed by butyryl-CoA dehydrogenase: bcd (CLK_2597).
  beta-Alanine => Pantothenate. ATP + (R)-Pantoate + beta-Alanine <=> AMP + Diphosphate + Pantothenate (R02473, EC 6.3.2.1). Catalysed by pantoate--beta-alanine ligase: panC (CLK_3626).
  L-Aspartate => beta-Alanine. L-Aspartate <=> beta-Alanine + CO2 (R00489, EC 4.1.1.11, 4.1.1.15). Catalysed by aspartate 1-decarboxylase: panD (CLK_3625); glutamate decarboxylase: CLK_1372.
  5,6-Dihydrouracil <=> Uracil. 5,6-Dihydrouracil + NAD+ <=> Uracil + NADH + H+ (R00977, EC 1.3.1.1). Catalysed by dihydropyrimidine dehydrogenase (NAD+) subunit PreT: CLK_2207; dihydropyrimidine dehydrogenase (NAD+) subunit PreA: CLK_2206.
  5,6-Dihydrouracil <=> 3-Ureidopropionate. 5,6-Dihydrouracil + H2O <=> 3-Ureidopropionate (R02269, EC 3.5.2.2). Catalysed by dihydropyrimidinase: hydA (CLK_2280).
  3-Aminopropanal => beta-Alanine. 3-Aminopropanal + NAD+ + H2O <=> beta-Alanine + NADH + H+ (R00904, EC 1.2.1.3). Catalysed by aldehyde dehydrogenase (NAD+): CLK_0542.
  4-Aminobutyraldehyde => 4-Aminobutanoate. 4-Aminobutyraldehyde + NAD+ + H2O <=> 4-Aminobutanoate + NADH + H+ (R02549, EC 1.2.1.3). Catalysed by aldehyde dehydrogenase (NAD+): CLK_0542.
